382_genome (pavan-kumar-s/community_modelling), a genome-scale metabolic model of an organism or community that the file does not name: subsystems with one or two reactions (part 4 of 5)

dTDP-4-O-demethyl-beta-L-noviose biosynthesis
1. dTTP:alpha-D-glucose-1-phosphate thymidylyltransferase, EC 2.7.7.24
   Glucose-1-phosphate + TTP <=> PPi + dTDPglucose  (cytosol)
   Genes: NODE_1_2532177_2533037
2. dTDPglucose 4,6-hydro-lyase, EC 4.2.1.46
   dTDPglucose => H2O + dTDP-4-oxo-6-deoxy-D-glucose  (cytosol)
   Genes: NODE_1_2531091_2532146

dTDP-D-beta-fucofuranose biosynthesis
1. dTTP:alpha-D-glucose-1-phosphate thymidylyltransferase, EC 2.7.7.24
   Glucose-1-phosphate + TTP <=> PPi + dTDPglucose  (cytosol)
   Genes: NODE_1_2532177_2533037
2. dTDPglucose 4,6-hydro-lyase, EC 4.2.1.46
   dTDPglucose => H2O + dTDP-4-oxo-6-deoxy-D-glucose  (cytosol)
   Genes: NODE_1_2531091_2532146

dTDP-3-acetamido-3,6-dideoxy-alpha-D-glucose biosynthesis
1. dTTP:alpha-D-glucose-1-phosphate thymidylyltransferase, EC 2.7.7.24
   Glucose-1-phosphate + TTP <=> PPi + dTDPglucose  (cytosol)
   Genes: NODE_1_2532177_2533037
2. dTDPglucose 4,6-hydro-lyase, EC 4.2.1.46
   dTDPglucose => H2O + dTDP-4-oxo-6-deoxy-D-glucose  (cytosol)
   Genes: NODE_1_2531091_2532146

dTDP-6-deoxy-alpha-D-allose biosynthesis
1. dTTP:alpha-D-glucose-1-phosphate thymidylyltransferase, EC 2.7.7.24
   Glucose-1-phosphate + TTP <=> PPi + dTDPglucose  (cytosol)
   Genes: NODE_1_2532177_2533037
2. dTDPglucose 4,6-hydro-lyase, EC 4.2.1.46
   dTDPglucose => H2O + dTDP-4-oxo-6-deoxy-D-glucose  (cytosol)
   Genes: NODE_1_2531091_2532146

dTDP-alpha-D-mycaminose biosynthesis
1. dTTP:alpha-D-glucose-1-phosphate thymidylyltransferase, EC 2.7.7.24
   Glucose-1-phosphate + TTP <=> PPi + dTDPglucose  (cytosol)
   Genes: NODE_1_2532177_2533037
2. dTDPglucose 4,6-hydro-lyase, EC 4.2.1.46
   dTDPglucose => H2O + dTDP-4-oxo-6-deoxy-D-glucose  (cytosol)
   Genes: NODE_1_2531091_2532146

dTDP-beta-L-4-epi-vancosamine biosynthesis
1. dTTP:alpha-D-glucose-1-phosphate thymidylyltransferase, EC 2.7.7.24
   Glucose-1-phosphate + TTP <=> PPi + dTDPglucose  (cytosol)
   Genes: NODE_1_2532177_2533037
2. dTDPglucose 4,6-hydro-lyase, EC 4.2.1.46
   dTDPglucose => H2O + dTDP-4-oxo-6-deoxy-D-glucose  (cytosol)
   Genes: NODE_1_2531091_2532146

dTDP-beta-L-digitoxose biosynthesis
1. dTTP:alpha-D-glucose-1-phosphate thymidylyltransferase, EC 2.7.7.24
   Glucose-1-phosphate + TTP <=> PPi + dTDPglucose  (cytosol)
   Genes: NODE_1_2532177_2533037
2. dTDPglucose 4,6-hydro-lyase, EC 4.2.1.46
   dTDPglucose => H2O + dTDP-4-oxo-6-deoxy-D-glucose  (cytosol)
   Genes: NODE_1_2531091_2532146

dTDP-D-ravidosamine and dTDP-4-acetyl-D-ravidosamine biosynthesis
1. dTTP:alpha-D-glucose-1-phosphate thymidylyltransferase, EC 2.7.7.24
   Glucose-1-phosphate + TTP <=> PPi + dTDPglucose  (cytosol)
   Genes: NODE_1_2532177_2533037
2. dTDPglucose 4,6-hydro-lyase, EC 4.2.1.46
   dTDPglucose => H2O + dTDP-4-oxo-6-deoxy-D-glucose  (cytosol)
   Genes: NODE_1_2531091_2532146

dTDP-L-daunosamine biosynthesis
1. dTTP:alpha-D-glucose-1-phosphate thymidylyltransferase, EC 2.7.7.24
   Glucose-1-phosphate + TTP <=> PPi + dTDPglucose  (cytosol)
   Genes: NODE_1_2532177_2533037
2. dTDPglucose 4,6-hydro-lyase, EC 4.2.1.46
   dTDPglucose => H2O + dTDP-4-oxo-6-deoxy-D-glucose  (cytosol)
   Genes: NODE_1_2531091_2532146

DIBOA-glucoside biosynthesis
1. (1S,2R)-1-C-(indol-3-yl)glycerol 3-phosphate D-glyceraldehyde-3-phosphate-lyase, EC 4.2.1.20
   Indoleglycerol phosphate <=> indol + Glyceraldehyde3-phosphate  (cytosol)
   Genes: NODE_2_474375_473572 and NODE_2_475568_474378

(4S)-carvone biosynthesis
1. (-)-Limonene,NADPH:oxygen oxidoreductase (6-hydroxylating), EC 1.14.14.51
   H+ + O2 + NADPH + Limonene => H2O + NADP + (-)-trans-Carveol  (cytosol)
   Genes: NODE_1_1507756_1506449
2. (R)-limonene,NADPH: oxygen oxidoreductase (6-hydroxylating), EC 1.14.14.51
   H+ + O2 + NADPH + (+)-Limonene => H2O + NADP + (+)-trans-Carveol  (cytosol)
   Genes: NODE_1_1507756_1506449

phenylethylamine degradation I
1. Phenylacetaldehyde:NAD+ oxidoreductase, EC 1.2.1.5
   H2O + NAD + alpha-Tolualdehyde <=> H+ + NADH + PACT  (cytosol)
   Genes: NODE_1_39942_41363 or NODE_1_3634426_3632957 or NODE_1_1273578_1275023 or NODE_1_2304621_2303086 or NODE_1_16420_17856 or NODE_1_124118_122715

phenylethylamine degradation II
1. Phenylacetaldehyde:NAD+ oxidoreductase, EC 1.2.1.5
   H2O + NAD + alpha-Tolualdehyde <=> H+ + NADH + PACT  (cytosol)
   Genes: NODE_1_39942_41363 or NODE_1_3634426_3632957 or NODE_1_1273578_1275023 or NODE_1_2304621_2303086 or NODE_1_16420_17856 or NODE_1_124118_122715

styrene degradation
1. Phenylacetaldehyde:NAD+ oxidoreductase, EC 1.2.1.5
   H2O + NAD + alpha-Tolualdehyde <=> H+ + NADH + PACT  (cytosol)
   Genes: NODE_1_39942_41363 or NODE_1_3634426_3632957 or NODE_1_1273578_1275023 or NODE_1_2304621_2303086 or NODE_1_16420_17856 or NODE_1_124118_122715

phenylethanol degradation
1. Phenylacetaldehyde:NAD+ oxidoreductase, EC 1.2.1.5
   H2O + NAD + alpha-Tolualdehyde <=> H+ + NADH + PACT  (cytosol)
   Genes: NODE_1_39942_41363 or NODE_1_3634426_3632957 or NODE_1_1273578_1275023 or NODE_1_2304621_2303086 or NODE_1_16420_17856 or NODE_1_124118_122715

glycine betaine biosynthesis III (plants)
1. p-cumic alcohol:NAD+ oxidoreductase, EC 1.2.1.8
   H2O + Betaine aldehyde + NAD => 2 H+ + NADH + BET  (cytosol)
   Genes: NODE_1_3632940_3631276 or NODE_1_3634426_3632957 or NODE_1_39942_41363 or NODE_1_2304621_2303086 or NODE_1_1273578_1275023 or NODE_1_16420_17856 or NODE_1_124088_122718
2. p-Cumic alcohol:NADP+ oxidoreductase, EC 1.2.1.8
   H2O + Betaine aldehyde + NADP <=> 2 H+ + NADPH + BET  (cytosol)
   Genes: NODE_1_3632940_3631276 or NODE_1_3634426_3632957 or NODE_1_39942_41363 or NODE_1_2304621_2303086 or NODE_1_1273578_1275023 or NODE_1_16420_17856 or NODE_1_124088_122718

glycine betaine biosynthesis II (Gram-positive bacteria)
1. p-cumic alcohol:NAD+ oxidoreductase, EC 1.2.1.8
   H2O + Betaine aldehyde + NAD => 2 H+ + NADH + BET  (cytosol)
   Genes: NODE_1_3632940_3631276 or NODE_1_3634426_3632957 or NODE_1_39942_41363 or NODE_1_2304621_2303086 or NODE_1_1273578_1275023 or NODE_1_16420_17856 or NODE_1_124088_122718
2. p-Cumic alcohol:NADP+ oxidoreductase, EC 1.2.1.8
   H2O + Betaine aldehyde + NADP <=> 2 H+ + NADPH + BET  (cytosol)
   Genes: NODE_1_3632940_3631276 or NODE_1_3634426_3632957 or NODE_1_39942_41363 or NODE_1_2304621_2303086 or NODE_1_1273578_1275023 or NODE_1_16420_17856 or NODE_1_124088_122718

beta-alanine biosynthesis I
1. p-cumic alcohol:NAD+ oxidoreductase, EC 1.2.1.8
   H2O + Betaine aldehyde + NAD => 2 H+ + NADH + BET  (cytosol)
   Genes: NODE_1_3632940_3631276 or NODE_1_3634426_3632957 or NODE_1_39942_41363 or NODE_1_2304621_2303086 or NODE_1_1273578_1275023 or NODE_1_16420_17856 or NODE_1_124088_122718
2. p-Cumic alcohol:NADP+ oxidoreductase, EC 1.2.1.8
   H2O + Betaine aldehyde + NADP <=> 2 H+ + NADPH + BET  (cytosol)
   Genes: NODE_1_3632940_3631276 or NODE_1_3634426_3632957 or NODE_1_39942_41363 or NODE_1_2304621_2303086 or NODE_1_1273578_1275023 or NODE_1_16420_17856 or NODE_1_124088_122718

beta-alanine biosynthesis IV
1. p-cumic alcohol:NAD+ oxidoreductase, EC 1.2.1.8
   H2O + Betaine aldehyde + NAD => 2 H+ + NADH + BET  (cytosol)
   Genes: NODE_1_3632940_3631276 or NODE_1_3634426_3632957 or NODE_1_39942_41363 or NODE_1_2304621_2303086 or NODE_1_1273578_1275023 or NODE_1_16420_17856 or NODE_1_124088_122718
2. p-Cumic alcohol:NADP+ oxidoreductase, EC 1.2.1.8
   H2O + Betaine aldehyde + NADP <=> 2 H+ + NADPH + BET  (cytosol)
   Genes: NODE_1_3632940_3631276 or NODE_1_3634426_3632957 or NODE_1_39942_41363 or NODE_1_2304621_2303086 or NODE_1_1273578_1275023 or NODE_1_16420_17856 or NODE_1_124088_122718

capsiconiate biosynthesis
1. coniferyl alcohol:NADP+ oxidoreductase, EC 1.1.1.195
   NADP + Coniferol <=> H+ + NADPH + Ferulaldehyde  (cytosol)
   Genes: NODE_1_3648594_3649631

TYR-DEG-4HPAC
1. 4-Hydroxyphenylacetaldehyde:NAD+ oxidoreductase, EC 1.2.1.29
   H2O + NAD + 4-Hydroxyphenylacetaldehyde <=> 2 H+ + NADH + 4-Hydroxyphenylacetate  (cytosol)
   Genes: NODE_1_3634432_3632990 or NODE_1_2304621_2303086 or NODE_1_39939_41363 or NODE_1_1273566_1275023 or NODE_1_16420_17856 or NODE_1_124088_122718

CMP-N-acetylneuraminate biosynthesis I (eukaryotes)
1. ATP:N-acyl-D-mannosamine 6-phosphotransferase, EC 2.7.1.60
   ATP + N-Acetyl-D-mannosamine => H+ + ADP + N-Acetylmannosamine 6-phosphate  (cytosol)
   Genes: NODE_1_1908250_1907378
2. ATP:N-acyl-D-mannosamine 6-phosphotransferase, EC 2.7.1.60
   ATP + N-Acyl-D-mannosamine <=> ADP + N-Acyl-D-mannosamine 6-phosphate  (cytosol)
   Genes: NODE_1_1908250_1907378

catechol degradation to 2-hydroxypentadienoate II
1. 2-Hydroxymuconate semialdehyde:NAD+ 6-oxidoreductase, EC 1.2.1.85
   H2O + NAD + 2-Hydroxymuconic semialdehyde <=> 2 H+ + NADH + 2-Hydroxymuconate  (cytosol)
   Genes: NODE_1_3634426_3632957 or NODE_1_39942_41363 or NODE_1_2304621_2303086 or NODE_1_1273578_1275023

protocatechuate degradation III (para-cleavage pathway)
1. 2-Hydroxymuconate semialdehyde:NAD+ 6-oxidoreductase, EC 1.2.1.85
   H2O + NAD + 2-Hydroxymuconic semialdehyde <=> 2 H+ + NADH + 2-Hydroxymuconate  (cytosol)
   Genes: NODE_1_3634426_3632957 or NODE_1_39942_41363 or NODE_1_2304621_2303086 or NODE_1_1273578_1275023

4-amino-3-hydroxybenzoate degradation
1. 2-Hydroxymuconate semialdehyde:NAD+ 6-oxidoreductase, EC 1.2.1.85
   H2O + NAD + 2-Hydroxymuconic semialdehyde <=> 2 H+ + NADH + 2-Hydroxymuconate  (cytosol)
   Genes: NODE_1_3634426_3632957 or NODE_1_39942_41363 or NODE_1_2304621_2303086 or NODE_1_1273578_1275023

2,3-dihydroxybenzoate degradation
1. 2-Hydroxymuconate semialdehyde:NAD+ 6-oxidoreductase, EC 1.2.1.85
   H2O + NAD + 2-Hydroxymuconic semialdehyde <=> 2 H+ + NADH + 2-Hydroxymuconate  (cytosol)
   Genes: NODE_1_3634426_3632957 or NODE_1_39942_41363 or NODE_1_2304621_2303086 or NODE_1_1273578_1275023

phenylmercury acetate degradation
1. Hg:NADP+ oxidoreductase, EC 1.16.1.1
   H+ + NADPH + Hg2+ => NADP + Hg  (cytosol)
   Genes: NODE_1_3619459_3618233

creatinine degradation II
1. Creatinine iminohydrolase, EC 3.5.4.21
   H2O + H+ + Creatinine => NH3 + N-Methylhydantoin  (cytosol)
   Genes: NODE_1_3660840_3662120

D-altritol and galactitol degradation
1. ATP:D-tagatose 6-phosphotransferase, EC 2.7.1.101
   ATP + D-Tagatose => H+ + ADP + D-Tagatose 6-phosphate  (cytosol)
   Genes: NODE_1_1945285_1944377 or NODE_1_1950859_1951779

D-galactose degradation II
1. L-Gulono-1,4-lactone lactonohydrolase, EC 3.1.1.17
   H2O + L-Gulonolactone <=> H+ + Gulonate  (cytosol)

naphthalene degradation (aerobic)
1. salicylaldehyde:NAD+ oxidoreductase, EC 1.2.1.65
   H2O + NAD + Salicylaldehyde <=> 2 H+ + NADH + SALC  (cytosol)
   Genes: NODE_1_1273578_1275023 or NODE_1_3634426_3632957

carbaryl degradation
1. salicylaldehyde:NAD+ oxidoreductase, EC 1.2.1.65
   H2O + NAD + Salicylaldehyde <=> 2 H+ + NADH + SALC  (cytosol)
   Genes: NODE_1_1273578_1275023 or NODE_1_3634426_3632957

gallate biosynthesis
1. 3-Dehydroquinate hydro-lyase, EC 4.2.1.10
   5-Dehydroquinate => H2O + 3-Dehydroshikimate  (cytosol)
   Genes: NODE_1_263194_263949

serotonin and melatonin biosynthesis
1. S-Adenosyl-L-homocysteine:N-acetylserotonin O-methyltransferase, EC 2.1.1.4
   S-Adenosyl-L-methionine + N-Acetylserotonin <=> H+ + S-Adenosyl-homocysteine + Melatonin  (cytosol)
   Genes: NODE_2_115631_114471
2. S-Adenosyl-L-methionine:N-acetylserotonin O-methyltransferase, EC 2.1.1.4
   S-Adenosyl-L-methionine + 5-Hydroxyindoleacetate <=> H+ + S-Adenosyl-homocysteine + 5-Methoxyindoleacetate  (cytosol)
   Genes: NODE_2_115631_114471

biotin biosynthesis from 8-amino-7-oxononanoate II
1. 7,8-Diaminononanoate:carbon-dioxide cyclo-ligase, EC 6.3.3.3
   CO2 + ATP + 7-8-Diaminononanoate => Phosphate + 3 H+ + ADP + Dethiobiotin  (cytosol)
   Genes: NODE_3_31717_32391
2. Dethiobiotin:sulfur sulfurtransferase, EC 2.8.1.6
   2 S-Adenosyl-L-methionine + Dethiobiotin + 2 Reducedferredoxin + S => 2 L-Methionine + BIOT + 2 5'-Deoxyadenosine + 2 Oxidizedferredoxin  (cytosol)
   Genes: NODE_3_28791_29828

biotin biosynthesis from 8-amino-7-oxononanoate III
1. 7,8-Diaminononanoate:carbon-dioxide cyclo-ligase, EC 6.3.3.3
   CO2 + ATP + 7-8-Diaminononanoate => Phosphate + 3 H+ + ADP + Dethiobiotin  (cytosol)
   Genes: NODE_3_31717_32391
2. Dethiobiotin:sulfur sulfurtransferase, EC 2.8.1.6
   2 S-Adenosyl-L-methionine + Dethiobiotin + 2 Reducedferredoxin + S => 2 L-Methionine + BIOT + 2 5'-Deoxyadenosine + 2 Oxidizedferredoxin  (cytosol)
   Genes: NODE_3_28791_29828

8-amino-7-oxononanoate biosynthesis III
1. 6-Carboxyhexanoyl-CoA:L-alanine C-carboxyhexanoyltransferase (decarboxylating), EC 2.3.1.47
   H+ + L-Alanine + Pimeloyl-CoA => CO2 + CoA + 8-Amino-7-oxononanoate  (cytosol)
   Genes: NODE_1_2340108_2338933 or NODE_1_1661305_1662453 or NODE_3_29828_30973

8-amino-7-oxononanoate biosynthesis II
1. 6-Carboxyhexanoyl-CoA:L-alanine C-carboxyhexanoyltransferase (decarboxylating), EC 2.3.1.47
   H+ + L-Alanine + Pimeloyl-CoA => CO2 + CoA + 8-Amino-7-oxononanoate  (cytosol)
   Genes: NODE_1_2340108_2338933 or NODE_1_1661305_1662453 or NODE_3_29828_30973

thiamine diphosphate biosynthesis III (Staphylococcus)
1. 2-methyl-4-amino-5-hydroxymethylpyrimidine-diphosphate:4-methyl-5-(2-phosphoethyl)-thiazole 2-methyl-4-aminopyridine-5-methenyltransferase, EC 2.5.1.3
   4-Methyl-5--2-phosphoethyl-thiazole + 4-Amino-2-methyl-5-diphosphomethylpyrimidine => PPi + Thiamine phosphate  (cytosol)
   Genes: NODE_1_2783635_2783003
2. thiamine-phosphate diphosphorylase, EC 2.5.1.3
   H+ + 4-Amino-2-methyl-5-diphosphomethylpyrimidine + 2-(2-Carboxy-4-methylthiazol-5-yl)ethyl phosphate => PPi + CO2 + Thiamine phosphate  (cytosol)
   Genes: NODE_1_2783635_2783003

thiamine diphosphate biosynthesis IV (eukaryotes)
1. 2-methyl-4-amino-5-hydroxymethylpyrimidine-diphosphate:4-methyl-5-(2-phosphoethyl)-thiazole 2-methyl-4-aminopyridine-5-methenyltransferase, EC 2.5.1.3
   4-Methyl-5--2-phosphoethyl-thiazole + 4-Amino-2-methyl-5-diphosphomethylpyrimidine => PPi + Thiamine phosphate  (cytosol)
   Genes: NODE_1_2783635_2783003
2. thiamine-phosphate diphosphorylase, EC 2.5.1.3
   H+ + 4-Amino-2-methyl-5-diphosphomethylpyrimidine + 2-(2-Carboxy-4-methylthiazol-5-yl)ethyl phosphate => PPi + CO2 + Thiamine phosphate  (cytosol)
   Genes: NODE_1_2783635_2783003

indolmycin biosynthesis
1. L-glutamate 5-semialdehyde dehydratase (spontaneous)
   L-Glutamate5-semialdehyde => H2O + H+ + 1-Pyrroline-5-carboxylate  (cytosol)

hydroxymethylpyrimidine salvage
1. ATP:4-amino-5-hydroxymethyl-2-methylpyrimidine 5-phosphotransferase, EC 2.7.1.49
   ATP + Toxopyrimidine => H+ + ADP + 4-Amino-5-phosphomethyl-2-methylpyrimidine  (cytosol)
   Genes: NODE_1_718829_718032
2. ATP:4-amino-2-methyl-5-phosphomethylpyrimidine phosphotransferase, EC 2.7.4.7
   H+ + ATP + 4-Amino-5-phosphomethyl-2-methylpyrimidine <=> ADP + 4-Amino-2-methyl-5-diphosphomethylpyrimidine  (cytosol)
   Genes: NODE_1_718829_718032

6-hydroxymethyl-dihydropterin diphosphate biosynthesis V (Pyrococcus)
1. ATP:2-amino-4-hydroxy-6-hydroxymethyl-7,8-dihydropteridine 6'-pyrophosphotransferase, EC 2.7.6.3
   ATP + 6-hydroxymethyl dihydropterin => H+ + AMP + 2-Amino-4-hydroxy-6-hydroxymethyl-7-8-dihydropteridinediphosphate  (cytosol)
   Genes: NODE_1_3448397_3447921
2. 2-amino-4-hydroxy-6-hydroxymethyldihydropteridine diphosphokinase, EC 2.7.6.3
   ATP + 2-amino-6-[1-hydroxyethyl]-7-methyl-7,8-dihydropterin => 2 H+ + AMP + [1-(2-amino-7-methyl-4-oxo-7,8-dihydro-3H-pteridin-6-yl)]ethyl diphosphate  (cytosol)
   Genes: NODE_1_3448397_3447921

chondroitin sulfate degradation I (bacterial)
1. 4-Deoxy-beta-D-gluc-4-enuronosyl-(1,3)-N-acetyl-D-galactosamine-6-sulfate 6-sulfohydrolase, EC 3.1.6.10
   H2O + 4-Deoxy-beta-D-gluc-4-enuronosyl-(1,3)-N-acetyl-D-galactosamine 6-sulfate => H+ + Sulfate + 4-Deoxy-beta-D-gluc-4-enuronosyl-(1,3)-N-acetyl-D-galactosamine  (cytosol)
   Genes: NODE_1_2541554_2542720 or NODE_1_94886_93798

D-allose degradation
1. ATP:D-allose 6-phosphotransferase, EC 2.7.1.55
   ATP + D-Allose => ADP + D-Allose 6-phosphate  (cytosol)
   Genes: NODE_1_2915095_2914169

morphine biosynthesis
1. morphine:NAD+ 6-oxidoreductase, EC 1.1.1.218
   NAD + Morphine <=> H+ + NADH + Morphinone  (cytosol)
   Genes: NODE_1_1691439_1692242 or NODE_1_3610184_3609336
2. morphine:NAD(P)+ 6-oxidoreductase, EC 1.1.1.218
   NADP + Morphine <=> H+ + NADPH + Morphinone  (cytosol)
   Genes: NODE_1_1691439_1692242 or NODE_1_3610184_3609336

L-selenocysteine biosynthesis II (archaea and eukaryotes)
1. ATP:selenide, water phosphotransferase, EC 2.7.9.3
   H2O + ATP + Selenide <=> Phosphate + 2 H+ + AMP + Selenophosphate  (cytosol)
   Genes: NODE_1_333175_332138
2. L-Serine:tRNA(Ser) ligase (AMP-forming), EC 6.1.1.11
   ATP + L-Serine + tRNA(Ser) <=> PPi + 2 H+ + AMP + L-Seryl-tRNA(Ser)  (cytosol)
   Genes: NODE_2_35530_36819

L-rhamnose degradation III
1. L-Rhamnonate hydro-lyase, EC 4.2.1.90
   L-Rhamnonate => H2O + 2-Dehydro-3-deoxy-L-rhamnonate  (cytosol)
   Genes: NODE_1_910403_909201

4-nitrotoluene degradation II
1. 2-Aminomuconate semialdehyde:NAD+ 6-oxidoreductase, EC 1.2.1.32
   H2O + NAD + 2-Aminomuconate semialdehyde <=> 3 H+ + NADH + o-Aminomuconate  (cytosol)
   Genes: NODE_1_3634426_3632957 or NODE_1_2304621_2303086 or NODE_1_39942_41363 or NODE_1_1273578_1275023 or NODE_1_16420_17856
2. 2-hydroxy-5-methyl-cis,cis-muconic semialdehyde:NAD+ 6-oxidoreductase, EC 1.2.1.32
   H2O + NAD + 2-Hydroxy-5-methyl-cis,cis-muconic semialdehyde <=> 2 H+ + NADH + 2-Hydroxy-5-methyl-cis,cis-muconate  (cytosol)
   Genes: NODE_1_3634426_3632957 or NODE_1_2304621_2303086 or NODE_1_39942_41363 or NODE_1_1273578_1275023 or NODE_1_16420_17856

4-chloronitrobenzene degradation
1. 2-Aminomuconate semialdehyde:NAD+ 6-oxidoreductase, EC 1.2.1.32
   H2O + NAD + 2-Aminomuconate semialdehyde <=> 3 H+ + NADH + o-Aminomuconate  (cytosol)
   Genes: NODE_1_3634426_3632957 or NODE_1_2304621_2303086 or NODE_1_39942_41363 or NODE_1_1273578_1275023 or NODE_1_16420_17856
2. 2-hydroxy-5-methyl-cis,cis-muconic semialdehyde:NAD+ 6-oxidoreductase, EC 1.2.1.32
   H2O + NAD + 2-Hydroxy-5-methyl-cis,cis-muconic semialdehyde <=> 2 H+ + NADH + 2-Hydroxy-5-methyl-cis,cis-muconate  (cytosol)
   Genes: NODE_1_3634426_3632957 or NODE_1_2304621_2303086 or NODE_1_39942_41363 or NODE_1_1273578_1275023 or NODE_1_16420_17856

2-amino-3-carboxymuconate semialdehyde degradation to glutaryl-CoA
1. 2-Aminomuconate semialdehyde:NAD+ 6-oxidoreductase, EC 1.2.1.32
   H2O + NAD + 2-Aminomuconate semialdehyde <=> 3 H+ + NADH + o-Aminomuconate  (cytosol)
   Genes: NODE_1_3634426_3632957 or NODE_1_2304621_2303086 or NODE_1_39942_41363 or NODE_1_1273578_1275023 or NODE_1_16420_17856
2. 2-hydroxy-5-methyl-cis,cis-muconic semialdehyde:NAD+ 6-oxidoreductase, EC 1.2.1.32
   H2O + NAD + 2-Hydroxy-5-methyl-cis,cis-muconic semialdehyde <=> 2 H+ + NADH + 2-Hydroxy-5-methyl-cis,cis-muconate  (cytosol)
   Genes: NODE_1_3634426_3632957 or NODE_1_2304621_2303086 or NODE_1_39942_41363 or NODE_1_1273578_1275023 or NODE_1_16420_17856

2-amino-3-carboxymuconate semialdehyde degradation to 2-hydroxypentadienoate
1. 2-Aminomuconate semialdehyde:NAD+ 6-oxidoreductase, EC 1.2.1.32
   H2O + NAD + 2-Aminomuconate semialdehyde <=> 3 H+ + NADH + o-Aminomuconate  (cytosol)
   Genes: NODE_1_3634426_3632957 or NODE_1_2304621_2303086 or NODE_1_39942_41363 or NODE_1_1273578_1275023 or NODE_1_16420_17856
2. 2-hydroxy-5-methyl-cis,cis-muconic semialdehyde:NAD+ 6-oxidoreductase, EC 1.2.1.32
   H2O + NAD + 2-Hydroxy-5-methyl-cis,cis-muconic semialdehyde <=> 2 H+ + NADH + 2-Hydroxy-5-methyl-cis,cis-muconate  (cytosol)
   Genes: NODE_1_3634426_3632957 or NODE_1_2304621_2303086 or NODE_1_39942_41363 or NODE_1_1273578_1275023 or NODE_1_16420_17856

2-aminophenol degradation
1. 2-Aminomuconate semialdehyde:NAD+ 6-oxidoreductase, EC 1.2.1.32
   H2O + NAD + 2-Aminomuconate semialdehyde <=> 3 H+ + NADH + o-Aminomuconate  (cytosol)
   Genes: NODE_1_3634426_3632957 or NODE_1_2304621_2303086 or NODE_1_39942_41363 or NODE_1_1273578_1275023 or NODE_1_16420_17856
2. 2-hydroxy-5-methyl-cis,cis-muconic semialdehyde:NAD+ 6-oxidoreductase, EC 1.2.1.32
   H2O + NAD + 2-Hydroxy-5-methyl-cis,cis-muconic semialdehyde <=> 2 H+ + NADH + 2-Hydroxy-5-methyl-cis,cis-muconate  (cytosol)
   Genes: NODE_1_3634426_3632957 or NODE_1_2304621_2303086 or NODE_1_39942_41363 or NODE_1_1273578_1275023 or NODE_1_16420_17856

limonene degradation III (to perillate)
1. Perillyl-alcohol:NAD+ oxidoreductase, EC 1.1.1.144
   NAD + Perillyl alcohol <=> H+ + NADH + Perillaldehyde  (cytosol)
   Genes: NODE_1_1507756_1506449

S-methyl-5-thio-alpha-D-ribose 1-phosphate degradation I
1. 5-Methylthio-5-deoxy-D-ribose-1-phosphate ketol-isomerase, EC 5.3.1.23
   methylthioribose-1-phosphate <=> methylthioribulose-1-phosphate  (cytosol)
2. S-methyl-5-thioribose-1-phosphate isomerase, EC 5.3.1.23
   5-Deoxyribose-1-phosphate <=> 5-deoxy-D-ribulose-1-phosphate-c0  (cytosol)

Kdo transfer to lipid IVA I
1. CMP-3-deoxy-D-manno-oct-2-ulosonate:lipid IVA 3-deoxy-D-manno-oct-2-ulosonate transferase, EC 2.4.99.12
   CMP-KDO + Lipid IV(A) => H+ + CMP + KDO-lipid IV(A)  (cytosol)
   Genes: NODE_1_2352925_2354184
2. CMP-3-deoxy-D-manno-oct-2-ulosonate:(KDO)-lipid IVA 3-deoxy-D-manno-oct-2-ulosonate transferase, EC 2.4.99.13
   CMP-KDO + KDO-lipid IV(A) => H+ + CMP + kdo2-lipid iva  (cytosol)
   Genes: NODE_1_2352973_2354133

Kdo transfer to lipid IVA II
1. CMP-3-deoxy-D-manno-oct-2-ulosonate:lipid IVA 3-deoxy-D-manno-oct-2-ulosonate transferase, EC 2.4.99.12
   CMP-KDO + Lipid IV(A) => H+ + CMP + KDO-lipid IV(A)  (cytosol)
   Genes: NODE_1_2352925_2354184

Kdo transfer to lipid IVA (P. putida)
1. CMP-3-deoxy-D-manno-oct-2-ulosonate:lipid IVA 3-deoxy-D-manno-oct-2-ulosonate transferase, EC 2.4.99.12
   CMP-KDO + Lipid IV(A) => H+ + CMP + KDO-lipid IV(A)  (cytosol)
   Genes: NODE_1_2352925_2354184
2. CMP-3-deoxy-D-manno-oct-2-ulosonate:(KDO)-lipid IVA 3-deoxy-D-manno-oct-2-ulosonate transferase, EC 2.4.99.13
   CMP-KDO + KDO-lipid IV(A) => H+ + CMP + kdo2-lipid iva  (cytosol)
   Genes: NODE_1_2352973_2354133

proline to cytochrome bo oxidase electron transfer
1. L-erythro-4-Hydroxyglutamate:NAD+ oxidoreductase, EC 1.5.5.2
   2 H+ + NADH + 4-Hydroxy-L-glutamate <=> H2O + NAD + L-4-Hydroxyglutamatesemialdehyde  (cytosol)
   Genes: NODE_1_16420_17856 or NODE_1_2304621_2303086 or NODE_1_1273578_1275023 or NODE_1_39921_41357 or NODE_1_3634462_3632984 or NODE_1_124088_122718 or NODE_2_154262_150330
2. proline oxidase, EC 1.5.5.2
   L-Proline + Ubiquinone-8 => H+ + 1-Pyrroline-5-carboxylate + Ubiquinol-8  (cytosol)
   Genes: NODE_1_3694949_3694143 or NODE_2_154262_150330

(5R)-carbapenem carboxylate biosynthesis
1. L-erythro-4-Hydroxyglutamate:NAD+ oxidoreductase, EC 1.5.5.2
   2 H+ + NADH + 4-Hydroxy-L-glutamate <=> H2O + NAD + L-4-Hydroxyglutamatesemialdehyde  (cytosol)
   Genes: NODE_1_16420_17856 or NODE_1_2304621_2303086 or NODE_1_1273578_1275023 or NODE_1_39921_41357 or NODE_1_3634462_3632984 or NODE_1_124088_122718 or NODE_2_154262_150330
2. proline oxidase, EC 1.5.5.2
   L-Proline + Ubiquinone-8 => H+ + 1-Pyrroline-5-carboxylate + Ubiquinol-8  (cytosol)
   Genes: NODE_1_3694949_3694143 or NODE_2_154262_150330

cyclohexanol degradation
1. 6-Oxohexanoate:NADP oxidoreductase, EC 1.2.1.4
   H2O + NADP + 6-Oxohexanoate <=> 2 H+ + NADPH + Adipate  (cytosol)
   Genes: NODE_1_2304621_2303086 or NODE_1_3634399_3632939 or NODE_1_39942_41363 or NODE_1_124088_122718 or NODE_1_16420_17856 or NODE_1_1273578_1275023

nylon-6 oligomer degradation
1. 6-Oxohexanoate:NADP oxidoreductase, EC 1.2.1.4
   H2O + NADP + 6-Oxohexanoate <=> 2 H+ + NADPH + Adipate  (cytosol)
   Genes: NODE_1_2304621_2303086 or NODE_1_3634399_3632939 or NODE_1_39942_41363 or NODE_1_124088_122718 or NODE_1_16420_17856 or NODE_1_1273578_1275023

4-toluenesulfonate degradation I
1. 4-(hydroxymethyl)benzenesulfonate:NAD+ oxidoreductase, EC 1.1.1.257
   NAD + 4-Sulfobenzyl alcohol <=> H+ + NADH + 4-Sulfobenzaldehyde  (cytosol)
   Genes: NODE_1_1273578_1275023 or NODE_1_16420_17856 or NODE_1_39942_41363
2. 4-formylbenzenesulfonate:NAD+ oxidoreductase, EC 1.2.1.62
   H2O + NAD + 4-Sulfobenzaldehyde <=> 2 H+ + NADH + 4-Sulfobenzoate  (cytosol)
   Genes: NODE_1_1273578_1275023 or NODE_1_16420_17856 or NODE_1_39942_41363

fluoroacetate degradation
1. Chloroacetic acid halidohydrolase, EC 3.8.1.2
   H2O + Chloroacetic acid <=> H+ + Glycolate + Cl-  (cytosol)

2-chloroacrylate degradation I
1. Chloroacetic acid halidohydrolase, EC 3.8.1.2
   H2O + Chloroacetic acid <=> H+ + Glycolate + Cl-  (cytosol)
2. (S)-2-haloacid halidohydrolase, EC 3.8.1.2
   H2O + (S)-2-Haloacid <=> 2 H+ + Halide + (R)-2-Hydroxyacid  (cytosol)

butachlor degradation
1. Chloroacetic acid halidohydrolase, EC 3.8.1.2
   H2O + Chloroacetic acid <=> H+ + Glycolate + Cl-  (cytosol)

formaldehyde oxidation III (mycothiol-dependent)
1. formaldehyde:NAD+ oxidoreductase (mycothiol-formylating), EC 1.1.1.306, 1.2.1.66
   NAD + Formaldehyde + Mycothiol <=> H+ + NADH + S-Formylmycothiol  (cytosol)
   Genes: NODE_1_3648585_3649631
2. S-(hydroxymethyl)mycothiol:NAD+ oxidoreductase, EC 1.1.1.306, 1.2.1.66
   NAD + (1S,2R,3R,4S,5S,6R)-2,3,4,5,6-pentahydroxycyclohexyl 2-{[N-acetyl-S-(hydroxymethyl)-L-cysteinyl]amino}-2-deoxy-alpha-D-glucopyranoside <=> H+ + NADH + S-Formylmycothiol  (cytosol)
   Genes: NODE_1_3648585_3649631

formaldehyde oxidation V (bacillithiol-dependent)
1. formaldehyde:NAD+ oxidoreductase (mycothiol-formylating), EC 1.1.1.306, 1.2.1.66
   NAD + Formaldehyde + Mycothiol <=> H+ + NADH + S-Formylmycothiol  (cytosol)
   Genes: NODE_1_3648585_3649631
2. S-(hydroxymethyl)mycothiol:NAD+ oxidoreductase, EC 1.1.1.306, 1.2.1.66
   NAD + (1S,2R,3R,4S,5S,6R)-2,3,4,5,6-pentahydroxycyclohexyl 2-{[N-acetyl-S-(hydroxymethyl)-L-cysteinyl]amino}-2-deoxy-alpha-D-glucopyranoside <=> H+ + NADH + S-Formylmycothiol  (cytosol)
   Genes: NODE_1_3648585_3649631

taurine degradation IV
1. Taurine, 2-oxoglutarate:O2 oxidoreductase (sulfite-forming), EC 1.14.11.17
   O2 + 2-Oxoglutarate + Taurine => CO2 + Succinate + Sulfite + Aminoacetaldehyde  (cytosol)
   Genes: NODE_1_3678386_3679234

cyanuric acid degradation II
1. Biuret amidohydrolase, EC 3.5.1.84
   H2O + H+ + Biuret => CO2 + NH3 + Urea  (cytosol)
   Genes: NODE_1_2591224_2590550
2. biuret amidohydrolase, EC 3.5.1.84
   H2O + Biuret => NH3 + Allophanate  (cytosol)
   Genes: NODE_1_2591224_2590550

PYR-TO-BUT-NADPH
1. (S)-3-Hydroxybutanoyl-CoA:NADP+ oxidoreductase, EC 1.1.1.36
   2 H+ + NADPH + Acetoacetyl-CoA => NADP + 3-Hydroxybutanoyl-CoA  (cytosol)
   Genes: NODE_1_2612441_2610255 or NODE_1_1003059_1000918
2. (S)-3-hydroxyacyl-CoA:NAD+ oxidoreductase, EC 1.1.1.35
   H+ + NADH + 3-Oxoadipyl-CoA => NAD + (3S)-3-Hydroxyadipyl-CoA  (cytosol)
   Genes: NODE_1_2612441_2610255 or NODE_1_1003059_1000918

toluene degradation to benzoyl-CoA (anaerobic)
1. Benzylsuccinate fumarate-lyase, EC 4.1.99.11
   Fumarate + Toluol => Benzylsuccinate  (cytosol)
   Genes: NODE_1_2729332_2731611 or NODE_3_80144_77748

L-sorbose degradation
1. D-sorbitol-6-phosphate:NAD 2-oxidoreductase, EC 1.1.1.140
   NAD + Sorbitol 6-phosphate <=> H+ + NADH + D-fructose-6-phosphate  (cytosol)
   Genes: NODE_1_1311630_1312406
2. D-Mannitol-1-phosphate:NAD+ 5-oxidoreductase, EC 1.1.1.17
   NAD + D-mannitol-1-phosphate <=> H+ + NADH + 6-O-phosphonato-beta-D-fructofuranose  (cytosol)
   Genes: NODE_1_2315876_2317021 or NODE_1_1311630_1312406

D-sorbitol degradation II
1. D-sorbitol-6-phosphate:NAD 2-oxidoreductase, EC 1.1.1.140
   NAD + Sorbitol 6-phosphate <=> H+ + NADH + D-fructose-6-phosphate  (cytosol)
   Genes: NODE_1_1311630_1312406
2. D-Mannitol-1-phosphate:NAD+ 5-oxidoreductase, EC 1.1.1.17
   NAD + D-mannitol-1-phosphate <=> H+ + NADH + 6-O-phosphonato-beta-D-fructofuranose  (cytosol)
   Genes: NODE_1_2315876_2317021 or NODE_1_1311630_1312406

plastoquinol-9 biosynthesis II
1. rxn03894, EC 2.5.1.39
   4-Hydroxybenzoate + all-trans-Hexaprenyl diphosphate => PPi + H+ + 3-Hexaprenyl-4-hydroxybenzoate  (cytosol)
   Genes: NODE_1_2843376_2844236
2. solanesyl-diphosphate:4-hydroxybenzoate nonaprenyltransferase, EC 2.5.1.39
   4-Hydroxybenzoate + Solanesyl diphosphate => PPi + H+ + Nonaprenyl-4-hydroxybenzoate  (cytosol)
   Genes: NODE_1_2843376_2844236

chlorophyll a degradation I
1. chlorophyll chlorophyllidohydrolase, EC 3.1.1.14
   H2O + Chlorophyll a <=> 2 H+ + Phytol + Chlorophyllide  (cytosol)
   Genes: NODE_1_2592275_2591469
2. chlorophyll chlorophyllidohydrolase, EC 3.1.1.14
   H2O + Chlorophyll b <=> Phytol + Chlorophyllide b  (cytosol)
   Genes: NODE_1_2592275_2591469

chlorophyll a degradation II
1. chlorophyll chlorophyllidohydrolase, EC 3.1.1.14
   H2O + Chlorophyll a <=> 2 H+ + Phytol + Chlorophyllide  (cytosol)
   Genes: NODE_1_2592275_2591469
2. chlorophyll chlorophyllidohydrolase, EC 3.1.1.14
   H2O + Chlorophyll b <=> Phytol + Chlorophyllide b  (cytosol)
   Genes: NODE_1_2592275_2591469

chlorophyll a degradation III
1. chlorophyll chlorophyllidohydrolase, EC 3.1.1.14
   H2O + Chlorophyll a <=> 2 H+ + Phytol + Chlorophyllide  (cytosol)
   Genes: NODE_1_2592275_2591469
2. chlorophyll chlorophyllidohydrolase, EC 3.1.1.14
   H2O + Chlorophyll b <=> Phytol + Chlorophyllide b  (cytosol)
   Genes: NODE_1_2592275_2591469

GDP-D-glycero-alpha-D-manno-heptose biosynthesis
1. D-glycero-beta-D-manno-heptose-7-phosphate aldose-ketose-isomerase, EC 5.3.1.28
   Sedoheptulose7-phosphate <=> D-Glycero-D-manno-heptose7-phosphate  (cytosol)
   Genes: NODE_1_3565990_3566565 or NODE_1_1841478_1842068

vanillin and vanillate degradation I
1. vanillin:NAD oxidoreductase, EC 1.2.1.67
   H2O + NAD + Vanillin => 2 H+ + NADH + Vanillate  (cytosol)
   Genes: NODE_1_1273578_1275023
2. Vanillin: NAD oxidoreductase (34dhbald), EC 1.2.1.67
   H2O + NAD + Protocatechualdehyde <=> H+ + NADH + Protocatechuate  (cytosol)
   Genes: NODE_1_1273578_1275023

vanillin and vanillate degradation II
1. vanillin:NAD oxidoreductase, EC 1.2.1.67
   H2O + NAD + Vanillin => 2 H+ + NADH + Vanillate  (cytosol)
   Genes: NODE_1_1273578_1275023
2. Vanillin: NAD oxidoreductase (34dhbald), EC 1.2.1.67
   H2O + NAD + Protocatechualdehyde <=> H+ + NADH + Protocatechuate  (cytosol)
   Genes: NODE_1_1273578_1275023

dibenzothiophene desulfurization
1. FMNH2:NAD+ oxidoreductase, EC 1.5.1.39
   2 H+ + NADH + FMN => NAD + FMNH2  (cytosol)
   Genes: NODE_1_2608186_2608884 or NODE_2_145734_145243

coenzyme M biosynthesis I
1. sulfopyruvate carboxy-lyase, EC 4.1.1.79
   H+ + 3-Sulfopyruvate => CO2 + Sulfoacetaldehyde  (cytosol)
   Genes: NODE_1_476768_475809

mannosylglycerate biosynthesis I
1. alpha-D-mannosyl-3-phosphoglycerate phosphohydrolase, EC 3.1.3.70
   H2O + 2-(alpha-D-Mannosyl)-3-phosphoglycerate => Phosphate + H+ + alpha-Mannosylglycerate  (cytosol)
   Genes: NODE_1_505183_505989

urate conversion to allantoin I
1. 5-Hydroxyisourate amidohydrolase, EC 3.5.2.17
   H2O + 5-Hydroxyisourate => H+ + 5-Hydroxy-2-oxo-4-ureido-2,5-dihydro-1H-imidazole-5-carboxylate  (cytosol)
   Genes: NODE_1_518496_518906